One subsystem of AGORA2 Enterococcus faecium VAN 345, a genome-scale metabolic model of Enterococcus faecium VAN 345, version 2.01: 60 reactions and 32 genes.

1. Adenylate Kinase, EC 2.7.4.3
   AMP + ATP <-> 2 ADP  (cytosol)
   Genes: 1157471.3.100_17.peg

2. Adentylate Kinase (GTP), EC 2.7.4.10, 2.7.4.4
   AMP + GTP <-> ADP + GDP  (cytosol)
   Genes: 1157471.3.100_17.peg

3. Adenylate Cyclase, EC 4.6.1.1
   ATP -> 3,5-cyclic AMP(1-) + Diphosphate  (cytosol)
   Genes: SM3_RS05815 or SM3_RS05815

4. ADPribose Diphosphatase, EC 3.6.1.13
   ADPribose + H2O -> AMP + 2 H+ + alpha-D-Ribose 5-phosphate  (cytosol)
   Genes: SM3_RS10760

5. 3, 5-Bisphosphate Nucleotidase, EC 3.1.3.7, 3.1.3.97
   H2O + adenosine 3,5-bismonophosphate(4-) -> AMP + phosphate  (cytosol)

6. ATPcytidine 5-Phosphotransferase, EC 2.7.1.213, 2.7.1.48
   ATP + Cytidine -> ADP + CMP + H+  (cytosol)
   Genes: SM3_RS05090

7. cytidine kinase (GTP), EC 2.7.1.213, 2.7.1.48
   Cytidine + GTP -> CMP + GDP + H+  (cytosol)
   Genes: SM3_RS05090

8. Cytidylate Kinase (CMP), EC 2.7.4.14, 2.7.4.25
   ATP + CMP <-> ADP + CDP  (cytosol)
   Genes: SM3_RS15910

9. adenylate kinase (CTP)
   AMP + CTP <-> ADP + CDP  (cytosol)
   Genes: 1157471.3.100_17.peg

10. Nucleoside-Diphosphate Kinase (ATP:CDP), EC 2.7.4.6
   ATP + CDP <-> ADP + CTP  (cytosol)
   Genes: SM3_RS11150

11. ribonucleoside-triphosphate reductase (CTP), EC 1.17.4.2
   CTP + Reduced thioredoxin -> dCTP + H2O + Oxidized thioredoxin  (cytosol)
   Genes: SM3_RS07980

12. adenylate kinase (dCTP)
   AMP + dCTP <-> ADP + dCDP  (cytosol)
   Genes: 1157471.3.100_17.peg

13. Cytidylate Kinase (dCMP), EC 2.7.4.13, 2.7.4.14, 2.7.4.25
   ATP + dCMP <-> ADP + dCDP  (cytosol)
   Genes: SM3_RS15910

14. Nucleoside-Diphosphate Kinase (ATP:dCDP), EC 2.7.4.6
   ATP + dCDP <-> ADP + dCTP  (cytosol)
   Genes: SM3_RS11150

15. Ribonucleoside-Diphosphate Reductase (CDP), EC 1.17.4.1
   CDP + Reduced thioredoxin -> dCDP + H2O + Oxidized thioredoxin  (cytosol)
   Genes: SM3_RS05995 and SM3_RS06000 and SM3_RS11240

16. Deoxyadenosine Kinase, EC 2.7.1.145, 2.7.1.74, 2.7.1.76
   ATP + 2-deoxyadenosine -> ADP + dAMP(2-) + H+  (cytosol)
   Genes: (SM3_RS10400 or SM3_RS11110 or SM3_RS05420) and (SM3_RS11110 or SM3_RS05420 or SM3_RS10400)

17. ATP:AMP Phosphotransferase Ec:2.7.4.11
   ATP + dAMP(2-) <-> ADP + dADP  (cytosol)
   Genes: SM3_RS04640

18. adenylate kinase (dATP)
   AMP + dATP <-> ADP + dADP  (cytosol)
   Genes: 1157471.3.100_17.peg

19. guanylate kinase (GMPdATP), EC 2.7.4.8
   dATP + GMP <-> dADP + GDP  (cytosol)
   Genes: SM3_RS07435 or SM3_RS14440

20. Nucleoside-Diphosphate Kinase (ATP:dADP), EC 2.7.4.6
   ATP + dADP <-> ADP + dATP  (cytosol)
   Genes: SM3_RS11150

21. Deoxyuridine Kinase (ATP:Deoxyuridine), EC 2.7.1.145, 2.7.1.21
   ATP + Deoxyuridine -> ADP + dUMP + H+  (cytosol)
   Genes: SM3_RS06420

22. Thymidylate Synthase, EC 2.1.1.45
   dUMP + 5,10-Methylenetetrahydrofolate -> 7,8-Dihydrofolate + dTMP  (cytosol)
   Genes: 1157471.3.2408_20.peg

23. DTMP Kinase, EC 2.7.4.12, 2.7.4.13, 2.7.4.9
   ATP + dTMP -> ADP + dTDP  (cytosol)
   Genes: SM3_RS07940

24. adenylate kinase (dTTP)
   AMP + dTTP <-> ADP + dTDP  (cytosol)
   Genes: 1157471.3.100_17.peg

25. Nucleoside-Diphosphate Kinase (ATP:dTDP), EC 2.7.4.6
   ATP + dTDP <-> ADP + dTTP  (cytosol)
   Genes: SM3_RS11150

26. Deoxyuridine Phosphorylase, EC 2.4.2.1, 2.4.2.2, 2.4.2.3, 2.4.2.4
   Deoxyuridine + phosphate <-> 2-Deoxy-D-ribose 1-phosphate + uracil  (cytosol)
   Genes: (SM3_RS04485 or SM3_RS04490) or SM3_RS04445

27. Guanosine ribohydrolase, EC 3.2.2.1
   Guanosine + H2O -> Guanine + D-ribose  (cytosol)
   Genes: SM3_RS16290

28. Inosine hydrolase, EC 3.2.2.8
   H2O + Inosine -> Hypoxanthine + D-ribose  (cytosol)
   Genes: SM3_RS16290

29. Nucleoside-Diphosphate Kinase (ATP:GDP), EC 2.7.4.6
   ATP + GDP <-> ADP + GTP  (cytosol)
   Genes: SM3_RS11150

30. Nucleoside-Diphosphate Kinase (ATP:UDP), EC 2.7.4.6
   ATP + UDP <-> ADP + UTP  (cytosol)
   Genes: 1157471.3.1428_16.peg

31. CTP Synthase (NH3), EC 6.3.4.2
   ATP + Ammonium + UTP -> ADP + CTP + 2 H+ + phosphate  (cytosol)
   Genes: SM3_RS07845

32. UTPcytidine 5-phosphotransferase, EC 2.7.1.48
   Cytidine + UTP -> CMP + H+ + UDP  (cytosol)
   Genes: SM3_RS05090

33. ribonucleoside-triphosphate reductase (UTP), EC 1.17.4.2
   Reduced thioredoxin + UTP -> dUTP + H2O + Oxidized thioredoxin  (cytosol)
   Genes: SM3_RS07980

34. adenylate kinase (dUTP)
   AMP + dUTP <-> ADP + dUDP  (cytosol)
   Genes: 1157471.3.100_17.peg

35. Nucleoside-Diphosphate Kinase (ATP:dUDP), EC 2.7.4.6
   ATP + dUDP <-> ADP + dUTP  (cytosol)
   Genes: SM3_RS11150

36. Uridine triphosphate:AMP phosphotransferase, EC 2.7.4.10
   AMP + UTP <-> ADP + UDP  (cytosol)
   Genes: 1157471.3.100_17.peg

37. Purine-Nucleoside Phosphorylase (Adenosine), EC 2.4.2.1
   Adenosine + phosphate <-> Adenine + alpha-D-Ribose 1-phosphate  (cytosol)
   Genes: SM3_RS04490 or SM3_RS04485

38. adenine deaminase, EC 3.5.4.2
   Adenine + H2O + H+ -> Hypoxanthine + Ammonium  (cytosol)
   Genes: SM3_RS05625

39. Purine-Nucleoside Phosphorylase (Xanthosine), EC 2.4.2.-, 2.4.2.1
   phosphate + xanthosine <-> alpha-D-Ribose 1-phosphate + Xanthine  (cytosol)
   Genes: SM3_RS04485 or SM3_RS04490

40. Ribonucleoside-Diphosphate Reductase (ADP), EC 1.17.4.1
   ADP + Reduced thioredoxin -> dADP + H2O + Oxidized thioredoxin  (cytosol)
   Genes: SM3_RS05995 and SM3_RS06000 and SM3_RS11240

41. Ribonucleoside-Diphosphate Reductase (GDP), EC 1.17.4.1
   GDP + Reduced thioredoxin -> dGDP + H2O + Oxidized thioredoxin  (cytosol)
   Genes: SM3_RS05995 and SM3_RS11240 and SM3_RS06000

42. adenylate kinase (dGTP)
   AMP + dGTP <-> ADP + dGDP  (cytosol)
   Genes: 1157471.3.100_17.peg

43. Deoxyguanylate Kinase (dGMP:ATP), EC 2.7.4.12, 2.7.4.13, 2.7.4.8
   ATP + dGMP <-> ADP + dGDP  (cytosol)
   Genes: SM3_RS14440 or SM3_RS07435

44. Nucleoside-Diphosphate Kinase (ATP:dGDP), EC 2.7.4.6
   ATP + dGDP <-> ADP + dGTP  (cytosol)
   Genes: SM3_RS11150

45. Nucleoside triphosphate tripolyhydrolase, EC 3.1.5.1
   dGTP + H2O -> Deoxyguanosine + triphosphate(5-)  (cytosol)
   Genes: SM3_RS11780

46. ATP:Deoxyguanosine 5-Phosphotransferase, EC 2.7.1.113
   ATP + Deoxyguanosine -> ADP + dGMP + H+  (cytosol)
   Genes: (SM3_RS10400 or SM3_RS05420 or SM3_RS11110) and (SM3_RS11110 or SM3_RS05420 or SM3_RS10400)

47. adenylate kinase (Inorganic triphosphate), EC 2.7.4.3
   AMP + triphosphate(5-) <-> ADP + Diphosphate  (cytosol)
   Genes: SM3_RS04640

48. Ribonucleoside-Diphosphate Reductase (UDP), EC 1.17.4.1
   Reduced thioredoxin + UDP -> dUDP + H2O + Oxidized thioredoxin  (cytosol)
   Genes: SM3_RS11240 and SM3_RS06000 and SM3_RS05995

49. ribonucleoside-triphosphate reductase (ATP), EC 1.17.4.2
   ATP + Reduced thioredoxin -> dATP + H2O + Oxidized thioredoxin  (cytosol)
   Genes: SM3_RS07980

50. ribonucleoside-triphosphate reductase (GTP), EC 1.17.4.2
   GTP + Reduced thioredoxin -> dGTP + H2O + Oxidized thioredoxin  (cytosol)
   Genes: SM3_RS07980

51. Thymidine Kinase (ATP:Thymidine), EC 2.7.1.145, 2.7.1.21
   ATP + Thymidine -> ADP + dTMP + H+  (cytosol)
   Genes: SM3_RS06420

52. uridylate kinase (UMP), EC 2.7.4.22
   ATP + UMP -> ADP + UDP  (cytosol)
   Genes: 1157471.3.1853_15.peg

53. Xanthosine hydrolase, EC 3.2.2.8
   H2O + xanthosine -> D-ribose + Xanthine  (cytosol)
   Genes: SM3_RS16290

54. Adenylosuccinate Synthase, EC 6.3.4.4
   L-aspartate + GTP + IMP -> N6-(1,2-Dicarboxyethyl)-AMP + GDP + 2 H+ + phosphate  (cytosol)
   Genes: 1157471.3.34.peg

55. ITPcytidine 5-phosphotransferase, EC 2.7.4.14
   Cytidine + ITP(3-) -> CMP + H+ + IDP(3-)  (cytosol)
   Genes: SM3_RS15910

56. Nucleoside-Diphosphate Kinase (ATP:IDP), EC 2.7.4.6
   ATP + IDP(3-) <-> ADP + ITP(3-)  (cytosol)
   Genes: SM3_RS11150

57. Guanylate Kinase (GMP:ATP), EC 2.7.4.8
   ATP + GMP <-> ADP + GDP  (cytosol)
   Genes: SM3_RS07435 or SM3_RS14440

58. GMP Reductase, EC 1.7.1.7
   GMP + 2 H+ + NADPH -> IMP + NADP+ + Ammonium  (cytosol)
   Genes: 1157471.3.2313.peg

59. IMP Dehydrogenase, EC 1.1.1.205
   H2O + IMP + NAD+ -> H+ + NADH + Xanthosine 5-phosphate  (cytosol)
   Genes: 1157471.3.57_19.peg

60. GMP Synthase, EC 6.3.5.2
   ATP + L-glutamine + H2O + Xanthosine 5-phosphate -> AMP + L-glutamate + GMP + 2 H+ + Diphosphate  (cytosol)
   Genes: 1157471.3.7_17.peg

Subsystem: Nucleotide interconversion